EcuniculiEcunIII-L (maureencarey/paradigm): Intracellular demand
Organism: an organism or community that the file does not name
1 reaction.
The model file names no subsystems; reactions are grouped by the subsystem or pathway that their identifiers have in BiGG, VMH, KEGG or MetaCyc, so a group may be only a fragment of its pathway.

Boundary reactions, cytosol, leaves the system: biomass.